One subsystem of bin1 (pavan-kumar-s/community_modelling), a genome-scale metabolic model of an organism or community that the file does not name: 5 reactions and 3 genes.

1. alpha,alpha-Trehalose glucohydrolase, EC 3.2.1.28
   H2O + TRHL => 2 D-Glucose  (cytosol)
   Genes: NODE_1_509625_507973 or NODE_8_119697_118246
   KEGG R00010, R06103; MetaNetX MNXR95163

2. D-glucose 1-epimerase, EC 5.1.3.3
   D-Glucose <=> beta-D-Glucose  (cytosol)
   Genes: NODE_12_7024_6023

3. aldose-1-epimerase, EC 5.1.3.3
   beta D-Galactose <=> Galactose  (cytosol)
   Genes: NODE_12_7024_6023
   MetaNetX MNXR99987

4. R06103, EC 3.2.1.28
   H2O + TRHL => 2 ALPHA-D-GLUCOSE  (cytosol)
   Genes: NODE_1_509625_507973 or NODE_8_119697_118246

5. Trehalase, EC 3.2.1.28
   H2O + TRHL => 2 beta-D-Glucose  (cytosol)
   Genes: NODE_1_509625_507973 or NODE_8_119697_118246

Genes: NODE_1_509625_507973, NODE_8_119697_118246, NODE_12_7024_6023

Subsystem: trehalose degradation VI (periplasmic)